EMBL GEMs Streptomyces rubidus CGMCC 4 2026: Fructose and mannose metabolism
Organism: Streptomyces rubidus CGMCC 4 2026
4 reactions and 6 genes.
The model file names no subsystems; reactions are grouped by the subsystem or pathway that their identifiers have in BiGG, VMH, KEGG or MetaCyc, so a group may be only a fragment of its pathway.

reaction | equation | compartment | EC | gene rule | PMID
D Fructose 1 phosphate D glyceraldehyde 3 phosphate lyase | D-Fructose 1-phosphate <=> Dihydroxyacetone phosphate + D-Glyceraldehyde | cytosol | 4.1.2.13 | WP_069464595.1 | -
Mannose 1 phosphate guanylyltransferase | GTP + H+ + D-Mannose 1-phosphate => GDP-D-mannose + Diphosphate | cytosol | 2.7.7.13 | WP_069465864.1 or WP_069466407.1 or WP_079176205.1 | -
L-rhamnose transport via proton symport | H+ [extracellular space] + L-Rhamnose [extracellular space] => H+ [cytosol] + L-Rhamnose [cytosol] | several | - | - | -
D sorbitol dehydrogenase  D fructose producing | Nicotinamide adenine dinucleotide + D-Sorbitol => D-Fructose + H+ + Nicotinamide adenine dinucleotide - reduced | cytosol | 1.1.1.15 | WP_069464025.1 or WP_069466916.1 | -

Genes: WP_069464595.1, WP_069465864.1, WP_069466407.1, WP_079176205.1, WP_069464025.1, WP_069466916.1